MAGs_co_1366 (ParkinsonLab/ChickenGIT_modeling): cyanide degradation
Organism: an organism or community that the file does not name
3 reactions and 1 gene.

1. Cysteine hydrogen-sulfide-lyase (adding HCN), EC 4.4.1.9
   HCN + Cysteine <-> H+ + H2S + L-3-Cyanoalanine  (cytosol)
   Genes: MAGs_co_1366_fna46_2888_3820

2. L-cysteine hydrogen-sulfide-lyase (adding HCN), EC 4.4.1.9
   L-Cysteine + HCN -> H+ + H2S + L-3-Cyanoalanine  (cytosol)
   Genes: MAGs_co_1366_fna46_2888_3820

3. Cysteine hydrogen-sulfide-lyase (adding HCN), EC 4.4.1.9
   HCN + D-Cysteine -> H+ + H2S + L-3-Cyanoalanine  (cytosol)
   Genes: MAGs_co_1366_fna46_2888_3820